# Naphthalene degradation - Xanthomonas sp. CFBP 8445
KEGG pathway xab00626
Organism: Xanthomonas sp. CFBP 8445 (Prokaryotes > Bacteria > other Gammaproteobacteria > Xanthomonas)
Derived from the reference map by orthology, which does not show that the pathway is active here.
Only part of this genome's gene assignments is listed here.
Class: Metabolism > Xenobiotics biodegradation and metabolism

Reactions
  1-Hydroxymethylnaphthalene => 1-Naphthaldehyde. 1-Hydroxymethylnaphthalene + NAD+ <=> 1-Naphthaldehyde + NADH + H+ (R06917, EC 1.1.1.1). Catalysed by S-(hydroxymethyl)glutathione dehydrogenase / alcohol dehydrogenase: NUG21_04185.
  (2-Naphthyl)methanol => 2-Naphthaldehyde. (2-Naphthyl)methanol + NAD+ <=> 2-Naphthaldehyde + NADH + H+ (R06927, EC 1.1.1.1). Catalysed by S-(hydroxymethyl)glutathione dehydrogenase / alcohol dehydrogenase: NUG21_04185.
